A KEGG organism pathway
Organism: Lysinibacillus varians (Prokaryotes > Bacteria > Bacilli > Lysinibacillus)
Projected from a reference pathway through KEGG orthologs, so not all of it need apply to this organism.

## Reaction sequence 1
1. ADP => dADP. dADP + Thioredoxin disulfide + H2O <=> Thioredoxin + ADP (R02017, EC 1.17.4.1). Catalysed by ribonucleoside-diphosphate reductase alpha chain: T479_13065, T479_14380; ribonucleoside-diphosphate reductase beta chain: T479_13060.
2. dADP <=> dATP. ATP + dADP <=> ADP + dATP (R01137, EC 2.7.4.6). Catalysed by nucleoside-diphosphate kinase: T479_07460.
3. New starting compound: GDP => dGDP. dGDP + Thioredoxin disulfide + H2O <=> GDP + Thioredoxin (R02019, EC 1.17.4.1). Catalysed by ribonucleoside-diphosphate reductase alpha chain: T479_13065, T479_14380; ribonucleoside-diphosphate reductase beta chain: T479_13060.
4. dGDP <=> dGTP. ATP + dGDP <=> ADP + dGTP (R01857, EC 2.7.4.6). Catalysed by nucleoside-diphosphate kinase: T479_07460.
5. New starting compound: CDP => dCDP. dCDP + Thioredoxin disulfide + H2O <=> Thioredoxin + CDP (R02024, EC 1.17.4.1). Catalysed by ribonucleoside-diphosphate reductase alpha chain: T479_13065, T479_14380; ribonucleoside-diphosphate reductase beta chain: T479_13060.
6. dCDP <=> dCTP. ATP + dCDP <=> ADP + dCTP (R02326, EC 2.7.4.6). Catalysed by nucleoside-diphosphate kinase: T479_07460.
7. New starting compound: UDP <=> dUDP. dUDP + Thioredoxin disulfide + H2O <=> Thioredoxin + UDP (R02018, EC 1.17.4.1). Catalysed by ribonucleoside-diphosphate reductase alpha chain: T479_13065, T479_14380; ribonucleoside-diphosphate reductase beta chain: T479_13060.
8. dUDP <=> dUTP. ATP + dUDP <=> ADP + dUTP (R02331, EC 2.7.4.6). Catalysed by nucleoside-diphosphate kinase: T479_07460.

## Reaction sequence 2
1. IMP => Xanthosine 5'-phosphate. IMP + NAD+ + H2O <=> Xanthosine 5'-phosphate + NADH + H+ (R01130, EC 1.1.1.205). Catalysed by IMP dehydrogenase: T479_00075.
2. Xanthosine 5'-phosphate => GMP. ATP + Xanthosine 5'-phosphate + Ammonia <=> AMP + Diphosphate + GMP (R01230, EC 6.3.5.2). Catalysed by GMP synthase (glutamine-hydrolysing): T479_20975. Alternatively: ATP + Xanthosine 5'-phosphate + L-Glutamine + H2O <=> AMP + Diphosphate + GMP + L-Glutamate (R01231, EC 6.3.5.2). Catalysed by GMP synthase (glutamine-hydrolysing): T479_20975.
3. GMP <=> GDP. ATP + GMP <=> ADP + GDP (R00332, EC 2.7.4.8). Catalysed by guanylate kinase: T479_04750.
4. GDP <=> GTP. ATP + GDP <=> ADP + GTP (R00330, EC 2.7.4.6). Catalysed by nucleoside-diphosphate kinase: T479_07460.

## Reaction sequence 3
1. UMP <=> UDP. ATP + UMP <=> ADP + UDP (R00158, EC 2.7.4.22). Catalysed by uridylate kinase: pyrH (T479_05200).
2. UDP <=> UTP. ATP + UDP <=> ADP + UTP (R00156, EC 2.7.4.6). Catalysed by nucleoside-diphosphate kinase: T479_07460.
3. UTP => CTP. ATP + UTP + Ammonia <=> ADP + Orthophosphate + CTP (R00571, EC 6.3.4.2). Catalysed by CTP synthase: pyrG (T479_02685). Alternatively: ATP + UTP + L-Glutamine + H2O <=> ADP + Orthophosphate + CTP + L-Glutamate (R00573, EC 6.3.4.2). Catalysed by CTP synthase: pyrG.
4. CTP <=> CDP. ATP + CDP <=> ADP + CTP (R00570, EC 2.7.4.6). Catalysed by nucleoside-diphosphate kinase: T479_07460.

## Reaction sequence 4
1. IMP => N6-(1,2-Dicarboxyethyl)-AMP. GTP + IMP + L-Aspartate <=> GDP + Orthophosphate + N6-(1,2-Dicarboxyethyl)-AMP (R01135, EC 6.3.4.4). Catalysed by adenylosuccinate synthase: T479_23575.
2. N6-(1,2-Dicarboxyethyl)-AMP => AMP. N6-(1,2-Dicarboxyethyl)-AMP <=> Fumarate + AMP (R01083, EC 4.3.2.2). Catalysed by adenylosuccinate lyase: T479_20925.
3. AMP <=> ADP. ATP + AMP <=> 2 ADP (R00127, EC 2.7.4.3). Catalysed by adenylate kinase: T479_22820.
4. ADP <=> ATP. ATP + NDP <=> ADP + Nucleoside triphosphate (R00331, EC 2.7.4.6). Catalysed by nucleoside-diphosphate kinase: T479_07460.

## Reaction sequence 5 (genes listed for only part of it)
1. UDP <=> dUDP. Reaction R02018 (T479_13065, T479_14380, T479_13060), as in step 7 of reaction sequence 1.
2. dUDP <=> dUTP. Reaction R02331 (T479_07460), as in step 8 of reaction sequence 1.
3. dUTP => dUMP. Reaction R02100. No gene is listed for this step.
4. dUMP => dTMP. dUMP + 5,10-Methylenetetrahydrofolate <=> Dihydrofolate + dTMP (R02101, EC 2.1.1.45). Catalysed by thymidylate synthase: T479_11850.
5. dTMP => dTDP. ATP + dTMP <=> ADP + dTDP (R02094, EC 2.7.4.9). Catalysed by dTMP kinase: T479_00235.
6. dTDP <=> dTTP. ATP + dTDP <=> ADP + dTTP (R02093, EC 2.7.4.6). Catalysed by nucleoside-diphosphate kinase: T479_07460.

## Reaction sequence 6 (genes listed for only part of it)
1. AMP => IMP. Reaction R00181. No gene is listed for this step.
2. IMP => Inosine. IMP + H2O <=> Inosine + Orthophosphate (R01126, EC 3.1.3.5). Catalysed by 5'-nucleotidase: T479_18700.
3. From the substrate of step 1: AMP => Adenosine. AMP + H2O <=> Adenosine + Orthophosphate (R00183, EC 3.1.3.5). Catalysed by 5'-nucleotidase: T479_18700.
4. Adenosine => Inosine. Adenosine + H2O <=> Inosine + Ammonia (R01560, EC 3.5.4.4). Catalysed by purine-nucleoside/S-methyl-5'-thioadenosine phosphorylase / adenosine deaminase: T479_07725.
5. Inosine <=> Hypoxanthine. Inosine + Orthophosphate <=> Hypoxanthine + alpha-D-Ribose 1-phosphate (R01863, EC 2.4.2.1). Catalysed by purine-nucleoside phosphorylase: deoD (T479_11700); purine-nucleoside/S-methyl-5'-thioadenosine phosphorylase / adenosine deaminase: T479_07725.
6. Hypoxanthine => Xanthine. Reaction R01768 or R01769. No gene is listed for this step.
7. Xanthine => Urate. Reaction R02103 or R02107. No gene is listed for this step.

## Reaction sequence 7 (genes listed for only part of it)
1. GMP => Guanosine. GMP + H2O <=> Guanosine + Orthophosphate (R01227, EC 3.1.3.5). Catalysed by 5'-nucleotidase: T479_18700.
2. Guanosine <=> Guanine. Guanosine + Orthophosphate <=> Guanine + alpha-D-Ribose 1-phosphate (R02147, EC 2.4.2.1). Catalysed by purine-nucleoside phosphorylase: deoD; purine-nucleoside/S-methyl-5'-thioadenosine phosphorylase / adenosine deaminase: T479_07725.
3. Guanine => Xanthine. Guanine + H2O <=> Xanthine + Ammonia (R01676, EC 3.5.4.3). Catalysed by guanine deaminase: T479_06650, T479_22010.
4. Xanthine => Urate. Reaction R02103 or R02107. No gene is listed for this step.

## Further reactions
* Adenine <=> AMP. AMP + Diphosphate <=> Adenine + 5-Phospho-alpha-D-ribose 1-diphosphate (R00190, EC 2.4.2.7). Catalysed by adenine phosphoribosyltransferase: T479_15910.
* Adenine => Hypoxanthine. Adenine + H2O <=> Hypoxanthine + Ammonia (R01244, EC 3.5.4.2). Catalysed by adenine deaminase: T479_13475, T479_20870.
* Hypoxanthine => IMP. IMP + Diphosphate <=> Hypoxanthine + 5-Phospho-alpha-D-ribose 1-diphosphate (R01132, EC 2.4.2.8). Catalysed by hypoxanthine phosphoribosyltransferase: T479_00445.
* GMP => IMP. IMP + Ammonia + NADP+ <=> GMP + NADPH + H+ (R01134, EC 1.7.1.7). Catalysed by GMP reductase: T479_23325.
* Deoxyguanosine => dGMP. ATP + Deoxyguanosine <=> ADP + dGMP (R01967, EC 2.7.1.113). Catalysed by deoxyguanosine kinase: T479_00145.
* dGMP => Deoxyguanosine. dGMP + H2O <=> Deoxyguanosine + Orthophosphate (R01968, EC 3.1.3.5). Catalysed by 5'-nucleotidase: T479_18700.
* Deoxyguanosine <=> Guanine. Deoxyguanosine + Orthophosphate <=> Guanine + 2-Deoxy-D-ribose 1-phosphate (R01969, EC 2.4.2.1). Catalysed by purine-nucleoside phosphorylase: deoD.
* Guanine => GMP. GMP + Diphosphate <=> Guanine + 5-Phospho-alpha-D-ribose 1-diphosphate (R01229, EC 2.4.2.22, 2.4.2.8). Catalysed by hypoxanthine phosphoribosyltransferase: T479_00445; xanthine phosphoribosyltransferase: T479_01085.
* dGMP <=> dGDP. ATP + dGMP <=> ADP + dGDP (R02090, EC 2.7.4.8). Catalysed by guanylate kinase: T479_04750.
* Uracil => UMP. UMP + Diphosphate <=> Uracil + 5-Phospho-alpha-D-ribose 1-diphosphate (R00966, EC 2.4.2.9). Catalysed by uracil phosphoribosyltransferase: upp (T479_02790).
* UMP => Uridine. UMP + H2O <=> Uridine + Orthophosphate (R00963, EC 3.1.3.5). Catalysed by 5'-nucleotidase: T479_18700.
* Uridine => UMP. ATP + Uridine <=> ADP + UMP (R00964, EC 2.7.1.48). Catalysed by uridine kinase: T479_01385, T479_15640.
* Uridine => UMP. GTP + Uridine <=> GDP + UMP (R00968, EC 2.7.1.48). Catalysed by uridine kinase: T479_01385, T479_15640.
* Uridine <=> Uracil. Uridine + Orthophosphate <=> Uracil + alpha-D-Ribose 1-phosphate (R01876, EC 2.4.2.2). Catalysed by pyrimidine-nucleoside phosphorylase: deoA (T479_06125).
* CMP => Cytidine. CMP + H2O <=> Cytidine + Orthophosphate (R00511, EC 3.1.3.5). Catalysed by 5'-nucleotidase: T479_18700.
* Cytidine => CMP. ATP + Cytidine <=> ADP + CMP (R00513, EC 2.7.1.48). Catalysed by uridine kinase: T479_01385, T479_15640.
* CMP <=> CDP. ATP + CMP <=> ADP + CDP (R00512, EC 2.7.4.25). Catalysed by CMP/dCMP kinase: T479_07395.
* Cytidine => CMP. GTP + Cytidine <=> GDP + CMP (R00517, EC 2.7.1.48). Catalysed by uridine kinase: T479_01385, T479_15640.
* Cytidine => Uridine. Cytidine + H2O <=> Uridine + Ammonia (R01878, EC 3.5.4.5). Catalysed by cytidine deaminase: T479_15225.
* Cytidine <=> Cytosine. Cytidine + Orthophosphate <=> Cytosine + alpha-D-Ribose 1-phosphate (R02296, EC 2.4.2.2). Catalysed by pyrimidine-nucleoside phosphorylase: deoA.
* dCMP => dUMP. dCMP + H2O <=> dUMP + Ammonia (R01663, EC 3.5.4.12). Catalysed by dCMP deaminase: T479_15550.
* dUMP => dUDP. ATP + dUMP <=> ADP + dUDP (R02098, EC 2.7.4.9). Catalysed by dTMP kinase: T479_00235.
* dUMP => Deoxyuridine. dUMP + H2O <=> Deoxyuridine + Orthophosphate (R02102, EC 3.1.3.5). Catalysed by 5'-nucleotidase: T479_18700.
* Deoxyuridine => dUMP. ATP + Deoxyuridine <=> ADP + dUMP (R02099, EC 2.7.1.21). Catalysed by thymidine kinase: T479_02730.
* dCMP => Deoxycytidine. dCMP + H2O <=> Deoxycytidine + Orthophosphate (R01664, EC 3.1.3.5). Catalysed by 5'-nucleotidase: T479_18700.
* Deoxycytidine => dCMP. ATP + Deoxycytidine <=> ADP + dCMP (R01666, EC 2.7.1.74). Catalysed by deoxyadenosine/deoxycytidine kinase: T479_00150.
* dCMP <=> dCDP. ATP + dCMP <=> ADP + dCDP (R01665, EC 2.7.4.25). Catalysed by CMP/dCMP kinase: T479_07395.
* Deoxycytidine => Deoxyuridine. Deoxycytidine + H2O <=> Deoxyuridine + Ammonia (R02485, EC 3.5.4.5). Catalysed by cytidine deaminase: T479_15225.
* dCTP => dUTP. dCTP + H2O <=> dUTP + Ammonia (R02325, EC 3.5.4.13). Catalysed by dCTP deaminase: T479_11550.
* dTMP => Thymidine. dTMP + H2O <=> Thymidine + Orthophosphate (R01569, EC 3.1.3.5). Catalysed by 5'-nucleotidase: T479_18700.
* Thymidine => dTMP. ATP + Thymidine <=> ADP + dTMP (R01567, EC 2.7.1.21). Catalysed by thymidine kinase: T479_02730.
* Thymidine <=> Thymine. Thymidine + Orthophosphate <=> Thymine + 2-Deoxy-D-ribose 1-phosphate (R01570, EC 2.4.2.2). Catalysed by pyrimidine-nucleoside phosphorylase: deoA.
* dTTP => dTMP. dTTP + H2O <=> dTMP + Diphosphate (R11323, EC 3.6.1.-). Catalysed by nucleoside triphosphate pyrophosphatase: T479_16460.
* Adenosine <=> Adenine. Adenosine + Orthophosphate <=> Adenine + alpha-D-Ribose 1-phosphate (R01561, EC 2.4.2.1). Catalysed by purine-nucleoside phosphorylase: deoD; purine-nucleoside/S-methyl-5'-thioadenosine phosphorylase / adenosine deaminase: T479_07725.
* Xanthine => Xanthosine 5'-phosphate. Xanthosine 5'-phosphate + Diphosphate <=> Xanthine + 5-Phospho-alpha-D-ribose 1-diphosphate (R02142, EC 2.4.2.22, 2.4.2.8). Catalysed by hypoxanthine phosphoribosyltransferase: T479_00445; xanthine phosphoribosyltransferase: T479_01085.
* Xanthosine 5'-phosphate => Xanthosine. Xanthosine 5'-phosphate + H2O <=> Xanthosine + Orthophosphate (R02719, EC 3.1.3.5). Catalysed by 5'-nucleotidase: T479_18700.
* Xanthosine <=> Xanthine. Xanthosine + Orthophosphate <=> Xanthine + alpha-D-Ribose 1-phosphate (R02297, EC 2.4.2.1). Catalysed by purine-nucleoside phosphorylase: deoD.
* UTP => UMP. UTP + H2O <=> UMP + Diphosphate (R00662, EC 3.6.1.-). Catalysed by nucleoside triphosphate pyrophosphatase: T479_16460.
* CTP => CMP. CTP + H2O <=> CMP + Diphosphate (R00515, EC 3.6.1.-). Catalysed by nucleoside triphosphate pyrophosphatase: T479_16460.
* XTP => Xanthosine 5'-phosphate. XTP + H2O <=> Xanthosine 5'-phosphate + Diphosphate (R02720, EC 3.6.1.66). Catalysed by XTP/dITP diphosphohydrolase: T479_17100.
* dIDP <=> dITP. ATP + dIDP <=> ADP + dITP (R03530, EC 2.7.4.6). Catalysed by nucleoside-diphosphate kinase: T479_07460.
* dITP => 2'-Deoxyinosine 5'-phosphate. dITP + H2O <=> 2'-Deoxyinosine 5'-phosphate + Diphosphate (R03531, EC 3.6.1.66). Catalysed by XTP/dITP diphosphohydrolase: T479_17100.
* 2'-Deoxyinosine 5'-phosphate => Deoxyinosine. 2'-Deoxyinosine 5'-phosphate + H2O <=> Deoxyinosine + Orthophosphate (R12958, EC 3.1.3.5). Catalysed by 5'-nucleotidase: T479_18700.
* Deoxyinosine <=> Hypoxanthine. Deoxyinosine + Orthophosphate <=> Hypoxanthine + 2-Deoxy-D-ribose 1-phosphate (R02748, EC 2.4.2.1). Catalysed by purine-nucleoside phosphorylase: deoD.
* XTP => XDP. XTP + H2O <=> XDP + Orthophosphate (R12589, EC 3.6.1.73). Catalysed by inosine/xanthosine triphosphatase: yjjX (T479_17795).
* ITP => IDP. ITP + H2O <=> IDP + Orthophosphate (R00719, EC 3.6.1.73). Catalysed by inosine/xanthosine triphosphatase: yjjX.
* IDP <=> ITP. ATP + IDP <=> ADP + ITP (R00722, EC 2.7.4.6). Catalysed by nucleoside-diphosphate kinase: T479_07460.
* dAMP <=> dADP. ATP + dAMP <=> ADP + dADP (R01547, EC 2.7.4.3). Catalysed by adenylate kinase: T479_22820.
* dAMP => Deoxyadenosine. dAMP + H2O <=> Deoxyadenosine + Orthophosphate (R02088, EC 3.1.3.5). Catalysed by 5'-nucleotidase: T479_18700.
* Deoxyadenosine => dAMP. ATP + Deoxyadenosine <=> ADP + dAMP (R02089, EC 2.7.1.76). Catalysed by deoxyadenosine/deoxycytidine kinase: T479_00150.
* Deoxyadenosine <=> Adenine. Deoxyadenosine + Orthophosphate <=> Adenine + 2-Deoxy-D-ribose 1-phosphate (R02557, EC 2.4.2.1). Catalysed by purine-nucleoside phosphorylase: deoD.

This pathway is Nucleotide metabolism - Lysinibacillus varians.
KEGG pathway lgy01232
Class: Pathway map

## Modules complete in this genome
* Adenine ribonucleotide biosynthesis, IMP => ADP,ATP (M00049)
* Guanine ribonucleotide biosynthesis, IMP => GDP,GTP (M00050)
* Pyrimidine ribonucleotide biosynthesis, UMP => UDP/UTP,CDP/CTP (M00052)
* Deoxyribonucleotide biosynthesis, ADP/GDP/CDP/UDP => dATP/dGTP/dCTP/dUTP (M00053)
